Limonene and pinene degradation in Clostridium baratii str. Sullivan
Subsystem of 1415775.6 (emmamglass/PATHGENN), a genome-scale metabolic model of Clostridium baratii str. Sullivan. It holds 3 reactions and 3 genes.
The model file names no subsystems; reactions are grouped by the subsystem or pathway that their identifiers have in BiGG, VMH, KEGG or MetaCyc, so a group may be only a fragment of its pathway.
Gene identifiers with a prefix, such as lmoi:VV02_08280, appear to be sequence matches in KEGG and can belong to other species.

reaction | equation | compartment | EC | gene rule | PMID
rxn14136_c: 4-isopropenyl-7-methyloxepan-2-one lactonohydrolase | (4S,7R)-4-Isopropenyl-7-methyl-2-oxo-oxepanone + H2O → (3S)-6-Hydroxy-3-isopropenyl-heptanoate + H+ | cytosol | 3.1.1.83 | lmoi:VV02_08280 | -
rxn02772_c: Perillyl-alcohol:NAD+ oxidoreductase | Perillyl alcohol + NAD ⇌ Perillaldehyde + NADH + H+ | cytosol | 1.1.1.144 | ag:AAC25032 | -
rxn04234_c: Aldehyde:NAD+ oxidoreductase | Perillaldehyde + H2O + NAD ⇌ Perillic acid + NADH + 2 H+ | cytosol | 1.2.1.3 | cbv:U729_1455 | -